Pathway: Nicotinate and nicotinamide metabolism - Virgibacillus sp. MSP4-1
KEGG pathway vim00760
Organism: Virgibacillus sp. MSP4-1 (Prokaryotes > Bacteria > Bacilli > Virgibacillus)
Projected from a reference pathway through KEGG orthologs, so not all of it need apply to this organism.
Class: Metabolism > Metabolism of cofactors and vitamins

[Reactions]
Nicotinate D-ribonucleotide <=> Deamino-NAD+. ATP + Nicotinate D-ribonucleotide <=> Diphosphate + Deamino-NAD+ (R03005, EC 2.7.7.18). Catalysed by nicotinate-nucleotide adenylyltransferase: GWK91_07675.
Succinate semialdehyde => Succinate. Succinate semialdehyde + NAD+ + H2O <=> Succinate + NADH + H+ (R00713, EC 1.2.1.16). Catalysed by succinate-semialdehyde dehydrogenase / glutarate-semialdehyde dehydrogenase: GWK91_11905.
Succinate semialdehyde => Succinate. Succinate semialdehyde + NADP+ + H2O <=> Succinate + NADPH + H+ (R00714, EC 1.2.1.16, 1.2.1.79). Catalysed by succinate-semialdehyde dehydrogenase / glutarate-semialdehyde dehydrogenase: GWK91_11905.
Nicotinate D-ribonucleotide <=> Nicotinate. Nicotinate D-ribonucleotide + Diphosphate + ADP + Orthophosphate <=> Nicotinate + 5-Phospho-alpha-D-ribose 1-diphosphate + ATP + H2O + H+ (R01724, EC 6.3.4.21). Catalysed by nicotinate phosphoribosyltransferase: GWK91_08855.
Nicotinate D-ribonucleotide => Nicotinate D-ribonucleoside. Nicotinate D-ribonucleotide + H2O <=> Nicotinate D-ribonucleoside + Orthophosphate (R03346, EC 3.1.3.5). Catalysed by 5'-nucleotidase: GWK91_05415.
Nicotinate D-ribonucleoside <=> Nicotinate. Nicotinate D-ribonucleoside + Orthophosphate <=> Nicotinate + alpha-D-Ribose 1-phosphate + H+ (R02295, EC 2.4.2.1). Catalysed by purine-nucleoside phosphorylase: GWK91_06650; purine-nucleoside phosphorylase: deoD (GWK91_09210).
Nicotinamide D-ribonucleotide <=> NAD+. ATP + Nicotinamide D-ribonucleotide <=> Diphosphate + NAD+ (R00137, EC 2.7.7.18). Catalysed by nicotinate-nucleotide adenylyltransferase: GWK91_07675.
NAD+ => NADP+. ATP + NAD+ <=> ADP + NADP+ (R00104, EC 2.7.1.23). Catalysed by NAD+ kinase: GWK91_01465, GWK91_08705.
NAD+ => Nicotinamide. NAD+ + Histone N6-acetyl-L-lysine + H2O <=> Nicotinamide + Histone-L-lysine + O-Acetyl-ADP-ribose + H+ (R10633, EC 2.3.1.286). Catalysed by NAD-dependent protein deacetylase/lipoamidase: GWK91_02700.
NAD+ => Nicotinamide. NAD+ + Protein N6-acetyl-L-lysine + H2O <=> Nicotinamide + Protein lysine + O-Acetyl-ADP-ribose + H+ (R10634, EC 2.3.1.286). Catalysed by NAD-dependent protein deacetylase/lipoamidase: GWK91_02700.
Nicotinamide D-ribonucleotide => Nicotinamide-beta-riboside. Nicotinamide D-ribonucleotide + H2O <=> Nicotinamide-beta-riboside + Orthophosphate (R02323, EC 3.1.3.5). Catalysed by 5'-nucleotidase: GWK91_05415.
Nicotinamide-beta-riboside <=> Nicotinamide. Nicotinamide-beta-riboside + Orthophosphate <=> Nicotinamide + alpha-D-Ribose 1-phosphate (R02294, EC 2.4.2.1). Catalysed by purine-nucleoside phosphorylase: GWK91_06650; purine-nucleoside phosphorylase: deoD.
